Taurine and hypotaurine metabolism - Stenotrophomonas maltophilia D457
KEGG pathway smz00430
Organism: Stenotrophomonas maltophilia D457 (Prokaryotes > Bacteria > other Gammaproteobacteria > Stenotrophomonas)
Projected from a reference pathway through KEGG orthologs, so not all of it need apply to this organism.
Class: Metabolism > Metabolism of other amino acids

[Reactions]
  L-Glutamate => 2-Oxoglutarate. L-Glutamate + NAD+ + H2O <=> 2-Oxoglutarate + Ammonia + NADH + H+ (R00243, EC 1.4.1.2). Catalysed by glutamate dehydrogenase: SMD_2745.
  Taurine => 5-L-Glutamyl-taurine. (5-L-Glutamyl)-peptide + Taurine <=> Peptide + 5-L-Glutamyl-taurine (R01687, EC 2.3.2.2). Catalysed by gamma-glutamyltranspeptidase / glutathione hydrolase: SMD_3514, ggt (SMD_1750).
